Glycerophospholipid metabolism in Atopobium minutum 10063974
Subsystem of 997872.3 (emmamglass/ProbioticsAndWomensHealth), a genome-scale metabolic model of Atopobium minutum 10063974. It holds 8 reactions and 7 genes.
The model file names no subsystems; reactions are grouped by the subsystem or pathway that their identifiers have in BiGG, VMH, KEGG or MetaCyc, so a group may be only a fragment of its pathway.
Identifiers like caer:CSV91_03430 are KEGG genes, often of other species, which seem to stand in for this genome's matching genes.

- CTP + 1,2-diacyl-sn-glycerol 3-phosphate <-> PPi + CDP-diacylglycerol in the cytosol. CTP:phosphatidate cytidyltransferase (EC 2.7.7.41), encoded by caer:CSV91_03430.
- Glycerol-3-phosphate + CDP-diacylglycerol <-> CMP + Phosphatidylglycerophosphate + H+ in the cytosol. CDPdiacylglycerol:sn-glycerol-3-phosphate 3-phosphatidyltransferase (EC 2.7.8.5), encoded by ols:Olsu_0961.
- CDP-diacylglycerol + Phosphatidylglycerol <-> Cardiolipin + CMP + H+ in the cytosol. Cdp-Diacylglycerol:Phosphatidylglycerol 3-Phosphatidyltransferase (EC 2.7.8.-), encoded by ols:Olsu_0935.
- 2 Phosphatidylglycerol <-> Cardiolipin + Glycerol in the cytosol. cardiolipin synthase (EC 2.7.8.-), encoded by anr:Ana3638_18280 or xph:XppCFBP6546_13635.
- Glycerophosphoethanolamine + H2O -> Aminoethanol + H+ + Glycerol-3-phosphate in the cytosol. Glycerophosphodiester phosphodiesterase (Glycerophosphoethanolamine) (EC 3.1.4.2, 3.1.4.46), encoded by cbt:CLH_0655.
- NAD + Glycerol-3-phosphate <-> NADH + H+ + Glycerone-phosphate in the cytosol. 1.1.1.8-RXN (EC 1.1.1.94), encoded by caer:CSV91_03045.
- NADP + Glycerol-3-phosphate <-> NADPH + H+ + Glycerone-phosphate in the cytosol. Glycerol-3-Phosphate Dehydrogenase (Nad(P)+)-(Nadp) (EC 1.1.1.94), encoded by caer:CSV91_03045.
- Glycerophosphocholine + H2O -> Choline + H+ + Glycerol-3-phosphate in the cytosol. Sn-Glycero-3-Phosphocholine Glycerophosphohydrolase (EC 3.1.4.2, 3.1.4.46), encoded by cbt:CLH_0655.